output_orthofinder_from_HS (PaulineGHG/aucomana): ubiquinol-8 biosynthesis (eukaryotic)
Organism: an organism or community that the file does not name
4 reactions and 4 genes.

1. 2-octaprenyl-6-methoxyphenol hydroxylase
   2-methoxy-6-(all-trans-octaprenyl)phenol + dioxygen + NADPH + H+ => 2-methoxy-6-all trans-octaprenyl-1,4-benzoquinol + H2O + NADP+  (cytosol)
   Genes: ECIAI1_3026

2. 4-hydroxybenzoate polyprenyl transferase
   all-trans-octaprenyl diphosphate + 4-Hydroxybenzoate => 4-hydroxy-3-octaprenylbenzoate + diphosphate  (cytosol)
   Genes: ECIAI1_4270

3. 2-octaprenyl-3-methyl-6-methoxy-1,4-benzoquinol hydroxylase
   6-methoxy-3-methyl-2-all-trans-octaprenyl-1,4-benzoquinol + dioxygen + a reduced unknown two electron carrier => 3-demethylubiquinol-8 + H2O + an oxidized unknown electron carrier  (cytosol)
   Genes: ECIAI1_0646

4. 3-demethylubiquinone-9 3-O-methyltransferase
   S-adenosyl-L-methionine + 3-demethylubiquinol-8 => H+ + ubiquinol-8 + S-adenosyl-L-homocysteine  (cytosol)
   Genes: ECIAI1_2310

Genes: ECIAI1_3026, ECIAI1_4270, ECIAI1_2310, ECIAI1_0646